Pathway: Nitrogen cycle - Sinomonas cyclohexanicum
KEGG pathway ccyc01310
Organism: Sinomonas cyclohexanicum (Prokaryotes > Bacteria > Actinomycetota > Sinomonas)
Derived from the reference map by orthology, which does not show that the pathway is active here.
Class: Pathway map

This map is essentially the same as map00910 Nitrogen metabolism, but an emphasis here is how chemical compounds are transformed as a biogeochemical cycle and how different microorganisms are involved in specific transformation processes represented by KEGG module M numbers. They include: nitrogen fixation of converting atmospheric nitrogen to ammonia by diazotrophs, such as Rhizobium and Klebsiella, nitrification or oxidation of ammonia to nitrite and nitrate by denitrifying bacteria, such as Nitrosospira, denitrification or reduction of nitrate ultimately to molecular nitrogen by denitrifying bacteria, such as Pseudomonas, dissimilatory nitrate reduction from nitrate to ammonia by many bacteria including Enterobacteria, and annamox or anaerobic ammonium oxidation for conversion of nitrite and ammonium ion directly to molecular nitrogen by certain Planctomycetota. In the nitrogen cycle, eukaryotes are involved only in the energy-consuming assimilatory nitrate reduction. More details of organism groups responsible for each transformation step can be viewed from Taxonomy mapping.

Dissimilatory nitrate reduction, nitrate => ammonia (module M00530, complete in this genome)
Step 1: Nitrate => Nitrite. Nitrite + Acceptor + H2O <=> Nitrate + Reduced acceptor (R00798, EC 1.7.99.-). Catalysed by assimilatory nitrate reductase electron transfer subunit: nasC (SCMU_13380); nitrate reductase / nitrite oxidoreductase, alpha subunit: SCMU_30250; nitrate reductase / nitrite oxidoreductase, beta subunit: narH (SCMU_30240); assimilatory nitrate reductase catalytic subunit: nasA (SCMU_13390); nitrate reductase gamma subunit: SCMU_30220. Alternatively: Nitrate + Hydroquinone <=> Nitrite + Quinone + H2O (R09497, EC 1.7.5.1). Catalysed by nitrate reductase / nitrite oxidoreductase, alpha subunit: SCMU_30250; nitrate reductase / nitrite oxidoreductase, beta subunit: narH; nitrate reductase gamma subunit: SCMU_30220.
Step 2: Nitrite => Ammonia. Ammonia + 3 NAD+ + 2 H2O <=> Nitrite + 3 NADH + 3 H+ (R00787, EC 1.7.1.15). Catalysed by nitrite reductase (NADH) large subunit: SCMU_13310; nitrite reductase (NADH) small subunit: nasD (SCMU_13320).

Denitrification, nitrate => nitrogen (module M00529, partly present)
Step 1: Nitrate => Nitrite. Reaction R00798 (nasC, SCMU_30250, narH, nasA, SCMU_30220), as in step 1 of module M00530.
Step 2: Nitrite => Nitric oxide. Nitric oxide + H2O + Ferricytochrome c <=> Nitrite + Ferrocytochrome c + H+ (R00783, EC 1.7.2.1). Catalysed by nitrite reductase (NO-forming): SCMU_15660. Alternatively: Nitric oxide + H2O + Oxidized azurin <=> Nitrite + Reduced azurin + H+ (R00785, EC 1.7.2.1). Catalysed by nitrite reductase (NO-forming): SCMU_15660.
Step 3: Nitric oxide => Nitrous oxide. Reaction R00294. No gene is listed for this step.
Step 4: Nitrous oxide => Nitrogen. Reaction R02804. No gene is listed for this step.

Modules complete in this genome
- Dissimilatory nitrate reduction, nitrate => ammonia (M00530)
